Cardiolipin Biosynthesis CL(11:0/11:0/15:0/i-18:0) (PW184251)

Organism: Homo sapiens
Category: Metabolic

Description
Cardiolipin (CL) is an important component of the inner mitochondrial membrane where it constitutes about 20% of the total lipid composition. It is essential for the optimal function of numerous enzymes that are involved in mitochondrial energy metabolism (Wikipedia). Cardiolipin biosynthesis occurs mainly in the mitochondria, but there also exists an alternative synthesis route for CDP-diacylglycerol that takes place in the endoplasmic reticulum. This second route may supplement this pathway. All membrane-localized enzymes are coloured dark green in the image. First, dihydroxyacetone phosphate (or glycerone phosphate) from glycolysis is used by the cytosolic enzyme glycerol-3-phosphate dehydrogenase [NAD(+)] to synthesize sn-glycerol 3-phosphate. Second, the mitochondrial outer membrane enzyme glycerol-3-phosphate acyltransferase esterifies an acyl-group to the sn-1 position of sn-glycerol 3-phosphate to form 1-acyl-sn-glycerol 3-phosphate (lysophosphatidic acid or LPA). Third, the enzyme 1-acyl-sn-glycerol-3-phosphate acyltransferase converts LPA into phosphatidic acid (PA or 1,2-diacyl-sn-glycerol 3-phosphate) by esterifying an acyl-group to the sn-2 position of the glycerol backbone. PA is then transferred to the inner mitochondrial membrane to continue cardiolipin synthesis. Fourth, magnesium-dependent phosphatidate cytidylyltransferase catalyzes the conversion of PA into CDP-diacylglycerol. Fifth, CDP-diacylglycerol--glycerol-3-phosphate 3-phosphatidyltransferase synthesizes phosphatidylglycerophosphate (PGP). Sixth, phosphatidylglycerophosphatase and protein-tyrosine phosphatase dephosphorylates PGP to form phosphatidylglycerol (PG). Last, cardiolipin synthase catalyzes the synthesis of cardiolipin by transferring a phosphatidyl group from a second CDP-diacylglycerol to PG. It requires a divalent metal cation cofactor.

Reactions among these elements
1. Dihydroxyacetone phosphate + NADH => Glycerol 3-phosphate + NAD; enzyme: Glycerol-3-phosphate dehydrogenase [NAD(+)], cytoplasmic (GPD1)

Proteins
Glycerol-3-phosphate dehydrogenase [NAD(+)], cytoplasmic (GPD1, P21695); 1-Acyl-sn-glycerol-3-phosphate acyltransferase epsilon (AGPAT5, Q9NUQ2); Phosphatidate cytidylyltransferase 2 (CDS2, O95674); CDP-diacylglycerol--glycerol-3-phosphate 3-phosphatidyltransferase, mitochondrial (PGS1, Q32NB8); Phosphatidylglycerophosphatase and protein-tyrosine phosphatase 1 (PTPMT1, Q8WUK0); Cardiolipin synthase (CRLS1, Q9UJA2); Glycerol-3-phosphate acyltransferase

Genes in the diagram
GPAM

Metabolites
Coenzyme A; Cytidine monophosphate; Cytidine triphosphate; Dihydroxyacetone phosphate; Glycerol 3-phosphate; Hydrogen Ion; NAD; NADH; PG(16:0/16:0); Phosphate; Pyrophosphate; Undecanoyl-CoA; Water

References
PMID 16678169, PMID 21173190, PMID 22409430, PMID 18238778